L-isoleucine biosynthesis I (from threonine) in Parabacteroides distasonis ATCC 8503
Subsystem of Generated by homology with MetaCyc database (JunGeng/Microbiota-D3), a genome-scale metabolic model of Parabacteroides distasonis ATCC 8503. It holds 3 reactions and 4 genes.

1. 2-iminobutanoate deaminase (RXN-15123), EC 3.5.99.10
   2-iminobutanoate + H+ + H2O -> 2-oxobutanoate + ammonium  (system)
   Genes: FQN59_RS00625 [WP_005862903.1]

2. (S)-2-aceto-2-hydroxybutanoate synthase;acetohydroxybutanoate synthase;pyruvate:2-oxobutanoate acetaldehydetransferase (decarboxylating) (ACETOOHBUTSYN-RXN), EC 2.2.1.6
   2-oxobutanoate + H+ + pyruvate -> (S)-2-aceto-2-hydroxybutanoate + CO2  (system)
   Genes: WP_005854459.1

3. 2,3-dihydroxy-3-methylvalerate hydro-lyase;(R)-2,3-dihydroxy-3-methylpentanoate dehydratase;dihydroxy-acid dehydratase (DIHYDROXYMETVALDEHYDRAT-RXN), EC 4.2.1.9
   (R)-2,3-dihydroxy-3-methylpentanoate -> (S)-3-methyl-2-oxopentanoate + H2O  (system)
   Genes: ilvD [WP_005864376.1] or WP_011965918.1